R_intestinalis_L182 (cumbof/muODE): L-glutamate biosynthesis I
Organism: an organism or community that the file does not name
5 reactions and 7 genes.

- H2O + L-Glutamine => NH3 + L-Glutamate in the cytosol. L-Glutamine amidohydrolase (EC 3.5.1.38, 3.5.1.1), encoded by LR027880_1_3076 or LR027880_1_1549. KEGG R00256; MetaNetX MNXR100030.
- H2O + NADP + L-Glutamate <=> H+ + NH3 + NADPH + 2-Oxoglutarate in the cytosol. L-Glutamate:NADP+ oxidoreductase (deaminating) (EC 1.4.1.3, 1.4.1.4), encoded by ((LR027880_1_1580 or LR027880_1_2629 or LR027880_1_2953) and LR027880_1_2954) or LR027880_1_326. KEGG R00248; MetaNetX MNXR100086.
- H2O + L-Asparagine => NH3 + L-Aspartate in the cytosol. L-Asparagine amidohydrolase (EC 3.5.1.38, 3.5.1.1), encoded by LR027880_1_3076 or LR027880_1_1549. KEGG R00485; MetaNetX MNXR96056.
- L-Aspartate => NH3 + Fumarate in the cytosol. L-Aspartate ammonia-lyase (EC 3.5.1.38, 3.5.1.1), encoded by LR027880_1_3076 or LR027880_1_1549. KEGG R00490; MetaNetX MNXR96099.
- H2O + D-Glutamine => NH3 + D-Glutamate in the cytosol. D-Glutamine amidohydrolase (EC 3.5.1.38, 3.5.1.1), encoded by LR027880_1_3076 or LR027880_1_1549. KEGG R01579; MetaNetX MNXR107063.

Genes: LR027880_1_1580, LR027880_1_2629, LR027880_1_2953, LR027880_1_2954, LR027880_1_326, LR027880_1_3076, LR027880_1_1549